C5-Branched dibasic acid metabolism - Acinetobacter baumannii TYTH-1
KEGG pathway abh00660
Organism: Acinetobacter baumannii TYTH-1 (Prokaryotes > Bacteria > other Gammaproteobacteria > Acinetobacter)
Projected from a reference pathway through KEGG orthologs, so not all of it need apply to this organism.
Class: Metabolism > Carbohydrate metabolism

Isoleucine biosynthesis, pyruvate => 2-oxobutanoate (module M00535, partly present):
1. Pyruvate => (R)-2-Methylmalate. Reaction R07399. No gene is listed for this step.
2. (R)-2-Methylmalate <=> 2-Methylmaleate. (R)-2-Methylmalate <=> 2-Methylmaleate + H2O (R03896, EC 4.2.1.35). Catalysed by 3-isopropylmalate/(R)-2-methylmalate dehydratase large subunit: M3Q_670; 3-isopropylmalate/(R)-2-methylmalate dehydratase small subunit: M3Q_671.
3. 2-Methylmaleate <=> D-erythro-3-Methylmalate. 2-Methylmaleate + H2O <=> D-erythro-3-Methylmalate (R03898, EC 4.2.1.35). Catalysed by 3-isopropylmalate/(R)-2-methylmalate dehydratase large subunit: M3Q_670; 3-isopropylmalate/(R)-2-methylmalate dehydratase small subunit: M3Q_671.
4. D-erythro-3-Methylmalate <=> 2-Oxobutanoate. 2-Oxobutanoate + CO2 + NADH + H+ <=> D-erythro-3-Methylmalate + NAD+ (R00994, EC 1.1.1.85). Catalysed by 3-isopropylmalate dehydrogenase: M3Q_673.

Further reactions:
Pyruvate => (S)-2-Acetolactate. (S)-2-Acetolactate + CO2 <=> 2 Pyruvate (R00226, EC 2.2.1.6). Catalysed by acetolactate synthase I/II/III large subunit: M3Q_1256, M3Q_795; acetolactate synthase I/III small subunit: M3Q_796.
Itaconate <=> Itaconyl-CoA. ATP + Itaconate + CoA <=> ADP + Orthophosphate + Itaconyl-CoA (R02404, EC 6.2.1.5). Catalysed by succinyl-CoA synthetase alpha subunit: M3Q_3184, M3Q_3311; succinyl-CoA synthetase beta subunit: M3Q_3185, M3Q_3312.
